Pathway: Carbon metabolism - Nocardia farcinica NCTC11134
KEGG pathway nfr01200
Organism: Nocardia farcinica NCTC11134 (Prokaryotes > Bacteria > Actinomycetota > Nocardia)
Genes are placed on KEGG's reference pathway by orthology. The organism may not use every step.
Only part of this genome's gene assignments is listed here.
Class: Pathway map

Carbon metabolism is the most basic aspect of life. This map presents an overall view of central carbon metabolism, where the number of carbons is shown for each compound denoted by a circle, excluding a cofactor (CoA, CoM, THF, or THMPT) that is replaced by an asterisk. The map contains carbon utilization pathways of glycolysis (map00010), pentose phosphate pathway (map00030), and citrate cycle (map00020), and six known carbon fixation pathways (map00710 and map00720) as well as some pathways of methane metabolism (map00680). The six carbon fixation pathways are: (1) reductive pentose phosphate cycle (Calvin cycle) in plants and cyanobacteria that perform oxygenic photosynthesis, (2) reductive citrate cycle in photosynthetic green sulfur bacteria and some chemolithoautotrophs, (3) 3-hydroxypropionate bi-cycle in photosynthetic green nonsulfur bacteria, two variants of 4-hydroxybutyrate pathways in Crenarchaeota called (4) hydroxypropionate-hydroxybutyrate cycle and (5) dicarboxylate-hydroxybutyrate cycle, and (6) reductive acetyl-CoA pathway in methanogenic bacteria.

## Pentose phosphate pathway (Pentose phosphate cycle) (module M00004, complete in this genome)
(1) beta-D-Glucose 6-phosphate => D-Glucono-1,5-lactone 6-phosphate. beta-D-Glucose 6-phosphate + NADP+ <=> D-Glucono-1,5-lactone 6-phosphate + NADPH + H+ (R02736, EC 1.1.1.363, 1.1.1.49). Catalysed by glucose-6-phosphate 1-dehydrogenase: zwf (ERS450000_00481). Alternatively: beta-D-Glucose 6-phosphate + NAD+ <=> D-Glucono-1,5-lactone 6-phosphate + NADH + H+ (R10907, EC 1.1.1.363). Catalysed by glucose-6-phosphate 1-dehydrogenase: zwf.
(2) D-Glucono-1,5-lactone 6-phosphate => 6-Phospho-D-gluconate. D-Glucono-1,5-lactone 6-phosphate + H2O <=> 6-Phospho-D-gluconate (R02035, EC 3.1.1.31). Catalysed by 6-phosphogluconolactonase: pgl (ERS450000_00479).
(3) 6-Phospho-D-gluconate => D-Ribulose 5-phosphate. 6-Phospho-D-gluconate + NADP+ <=> D-Ribulose 5-phosphate + CO2 + NADPH + H+ (R01528, EC 1.1.1.44). Catalysed by 6-phosphogluconate dehydrogenase: yqjI_3 (ERS450000_02935), yqjI_4 (ERS450000_04405). Alternatively: 6-Phospho-D-gluconate + NAD+ <=> D-Ribulose 5-phosphate + CO2 + NADH + H+ (R10221, EC 1.1.1.343). Catalysed by 6-phosphogluconate dehydrogenase: yqjI_3, yqjI_4.
(4) D-Ribulose 5-phosphate <=> D-Xylulose 5-phosphate (R01529, EC 5.1.3.1). Catalysed by ribulose-phosphate 3-epimerase: rpe (ERS450000_00453).
(5) From the product of step 3: D-Ribulose 5-phosphate <=> D-Ribose 5-phosphate. D-Ribose 5-phosphate <=> D-Ribulose 5-phosphate (R01056, EC 5.3.1.6). Catalysed by ribose 5-phosphate isomerase B: rpiB (ERS450000_02782).
(6) D-Ribose 5-phosphate + D-Xylulose 5-phosphate <=> Sedoheptulose 7-phosphate + D-Glyceraldehyde 3-phosphate. Sedoheptulose 7-phosphate + D-Glyceraldehyde 3-phosphate <=> D-Ribose 5-phosphate + D-Xylulose 5-phosphate (R01641, EC 2.2.1.1). Catalysed by transketolase: tkt (ERS450000_00483).
(7) Sedoheptulose 7-phosphate + D-Glyceraldehyde 3-phosphate <=> D-Erythrose 4-phosphate + D-Fructose 6-phosphate (R08575, EC 2.2.1.2). Catalysed by transaldolase: tal (ERS450000_00482).
(8) D-Erythrose 4-phosphate + D-Xylulose 5-phosphate <=> D-Fructose 6-phosphate + D-Glyceraldehyde 3-phosphate. D-Fructose 6-phosphate + D-Glyceraldehyde 3-phosphate <=> D-Erythrose 4-phosphate + D-Xylulose 5-phosphate (R01067, EC 2.2.1.1). Catalysed by transketolase: tkt.
(9) D-Fructose 6-phosphate <=> alpha-D-Glucose 6-phosphate. alpha-D-Glucose 6-phosphate <=> D-Fructose 6-phosphate (R13199, EC 5.3.1.9). Catalysed by glucose-6-phosphate isomerase: pgi (ERS450000_04906).
(10) alpha-D-Glucose 6-phosphate <=> beta-D-Glucose 6-phosphate (R02739, EC 5.3.1.9). Catalysed by glucose-6-phosphate isomerase: pgi.

## Glycolysis (Embden-Meyerhof pathway), glucose => pyruvate (module M00001, complete in this genome)
(1) alpha-D-Glucose => alpha-D-Glucose 6-phosphate. ATP + alpha-D-Glucose <=> ADP + alpha-D-Glucose 6-phosphate (R01786, EC 2.7.1.2). Catalysed by glucokinase: glkA (ERS450000_02401), nanK (ERS450000_04693). Alternatively: Polyphosphate + alpha-D-Glucose <=> Polyphosphate + alpha-D-Glucose 6-phosphate (R02189, EC 2.7.1.63). Catalysed by polyphosphate glucokinase: ppgK (ERS450000_00142).
(2) alpha-D-Glucose 6-phosphate <=> D-Fructose 6-phosphate. Reaction R13199 (pgi), as in step 9 of module M00004.
(3) D-Fructose 6-phosphate => D-Fructose 1,6-bisphosphate. ATP + D-Fructose 6-phosphate <=> ADP + D-Fructose 1,6-bisphosphate (R00756, EC 2.7.1.11). Catalysed by ATP-dependent phosphofructokinase / diphosphate-dependent phosphofructokinase: pfkA (ERS450000_05669).
(4) D-Fructose 1,6-bisphosphate <=> Glycerone phosphate + D-Glyceraldehyde 3-phosphate (R01068, EC 4.1.2.13). Catalysed by fructose-bisphosphate aldolase, class II: fba (ERS450000_04488).
(5) Glycerone phosphate <=> D-Glyceraldehyde 3-phosphate. D-Glyceraldehyde 3-phosphate <=> Glycerone phosphate (R01015, EC 5.3.1.1). Catalysed by triosephosphate isomerase (TIM): tpiA (ERS450000_00469).
(6) D-Glyceraldehyde 3-phosphate <=> 3-Phospho-D-glyceroyl phosphate. D-Glyceraldehyde 3-phosphate + Orthophosphate + NAD+ <=> 3-Phospho-D-glyceroyl phosphate + NADH + H+ (R01061, EC 1.2.1.12). Catalysed by glyceraldehyde 3-phosphate dehydrogenase (phosphorylating): gapA (ERS450000_00467).
(7) 3-Phospho-D-glyceroyl phosphate <=> 3-Phospho-D-glycerate. ATP + 3-Phospho-D-glycerate <=> ADP + 3-Phospho-D-glyceroyl phosphate (R01512, EC 2.7.2.3). Catalysed by phosphoglycerate kinase: pgk (ERS450000_00468).
(8) 3-Phospho-D-glycerate <=> 2-Phospho-D-glycerate. 2-Phospho-D-glycerate <=> 3-Phospho-D-glycerate (R01518, EC 5.4.2.11). Catalysed by 2,3-bisphosphoglycerate-dependent phosphoglycerate mutase: gpmA (ERS450000_04694); 2,3-bisphosphoglycerate-dependent phosphoglycerate mutase: cobC_1 (ERS450000_01363).
(9) 2-Phospho-D-glycerate <=> Phosphoenolpyruvate. 2-Phospho-D-glycerate <=> Phosphoenolpyruvate + H2O (R00658, EC 4.2.1.11). Catalysed by enolase 1/2/3: eno (ERS450000_05051).
(10) Phosphoenolpyruvate => Pyruvate. ATP + Pyruvate <=> ADP + Phosphoenolpyruvate (R00200, EC 2.7.1.40). Catalysed by pyruvate kinase: pyk (ERS450000_02248).

## Citrate cycle (TCA cycle, Krebs cycle) (module M00009, complete in this genome)
(1) Acetyl-CoA + Oxaloacetate <=> Citrate. Citrate + CoA <=> Acetyl-CoA + H2O + Oxaloacetate (R00351, EC 2.3.3.1, 2.3.3.5). Catalysed by citrate synthase: citA (ERS450000_03449), gltA2 (ERS450000_03451); 2-methylcitrate synthase: gltA (ERS450000_04900).
(2) Citrate => Isocitrate. Citrate <=> cis-Aconitate + H2O (R01325, EC 4.2.1.3). Catalysed by aconitate hydratase A / 2-methylisocitrate dehydratase: acnA (ERS450000_00565). Then: Isocitrate <=> cis-Aconitate + H2O (R01900, EC 4.2.1.3). Catalysed by aconitate hydratase A / 2-methylisocitrate dehydratase: acnA. Alternatively: Citrate <=> Isocitrate (R01324, EC 4.2.1.3). Catalysed by aconitate hydratase A / 2-methylisocitrate dehydratase: acnA.
(3) Isocitrate => 2-Oxoglutarate. Isocitrate + NADP+ <=> Oxalosuccinate + NADPH + H+ (R01899, EC 1.1.1.42). Catalysed by isocitrate dehydrogenase: ERS450000_03193. Then: Oxalosuccinate <=> 2-Oxoglutarate + CO2 (R00268, EC 1.1.1.42). Catalysed by isocitrate dehydrogenase: ERS450000_03193. Alternatively: Isocitrate + NADP+ <=> 2-Oxoglutarate + CO2 + NADPH + H+ (R00267, EC 1.1.1.42). Catalysed by isocitrate dehydrogenase: ERS450000_03193.
(4) 2-Oxoglutarate + Enzyme N6-(lipoyl)lysine => [Dihydrolipoyllysine-residue succinyltransferase] S-succinyldihydrolipoyllysine. 2-Oxoglutarate + Thiamin diphosphate <=> 3-Carboxy-1-hydroxypropyl-ThPP + CO2 (R00621, EC 1.2.4.2). Catalysed by multifunctional 2-oxoglutarate metabolism enzyme: kgd (ERS450000_05232). Then: 3-Carboxy-1-hydroxypropyl-ThPP + Enzyme N6-(lipoyl)lysine <=> [Dihydrolipoyllysine-residue succinyltransferase] S-succinyldihydrolipoyllysine + Thiamin diphosphate (R03316, EC 1.2.4.2). Catalysed by multifunctional 2-oxoglutarate metabolism enzyme: kgd. Alternatively: 2-Oxoglutarate + Enzyme N6-(lipoyl)lysine <=> [Dihydrolipoyllysine-residue succinyltransferase] S-succinyldihydrolipoyllysine + CO2 (R01700, EC 1.2.4.2). Catalysed by multifunctional 2-oxoglutarate metabolism enzyme: kgd.
(5) [Dihydrolipoyllysine-residue succinyltransferase] S-succinyldihydrolipoyllysine => Succinyl-CoA + Enzyme N6-(dihydrolipoyl)lysine. Succinyl-CoA + Enzyme N6-(dihydrolipoyl)lysine <=> CoA + [Dihydrolipoyllysine-residue succinyltransferase] S-succinyldihydrolipoyllysine (R02570, EC 2.3.1.61). Catalysed by multifunctional 2-oxoglutarate metabolism enzyme: kgd.
(6) Enzyme N6-(dihydrolipoyl)lysine => Enzyme N6-(lipoyl)lysine. Enzyme N6-(dihydrolipoyl)lysine + NAD+ <=> Enzyme N6-(lipoyl)lysine + NADH + H+ (R07618, EC 1.8.1.4). Catalysed by dihydrolipoyl dehydrogenase: lpd (ERS450000_04616).
Alternative to steps 4-5: 2-Oxoglutarate <=> Succinyl-CoA. 2 Reduced ferredoxin + Succinyl-CoA + CO2 + 2 H+ <=> 2 Oxidized ferredoxin + 2-Oxoglutarate + CoA (R01197, EC 1.2.7.11, 1.2.7.3). Catalysed by 2-oxoglutarate/2-oxoacid ferredoxin oxidoreductase subunit alpha: ERS450000_00393; 2-oxoglutarate/2-oxoacid ferredoxin oxidoreductase subunit beta: ERS450000_00392.
(7) Succinyl-CoA <=> Succinate. ATP + Succinate + CoA <=> ADP + Orthophosphate + Succinyl-CoA (R00405, EC 6.2.1.5). Catalysed by succinyl-CoA synthetase alpha subunit: sucD (ERS450000_04914); succinyl-CoA synthetase beta subunit: sucC (ERS450000_04913).
(8) Succinate <=> Fumarate. Quinone + Succinate <=> Hydroquinone + Fumarate (R02164, EC 1.3.5.1). Catalysed by succinate dehydrogenase flavoprotein subunit: sdhA_2 (ERS450000_03169), sdhA_3 (ERS450000_04260); succinate dehydrogenase iron-sulfur subunit: sdhB (ERS450000_03170), frdB (ERS450000_04259); succinate dehydrogenase cytochrome b subunit: ERS450000_03167.
(9) Fumarate <=> (S)-Malate. (S)-Malate <=> Fumarate + H2O (R01082, EC 4.2.1.2). Catalysed by fumarate hydratase, class I: fumA (ERS450000_00864); fumarate hydratase, class II: fumC (ERS450000_05114).
(10) (S)-Malate => Oxaloacetate. (S)-Malate + NAD+ <=> Oxaloacetate + NADH + H+ (R00342, EC 1.1.1.37). Catalysed by malate dehydrogenase: mdh (ERS450000_00391). Alternatively: (S)-Malate + Quinone <=> Oxaloacetate + Hydroquinone (R00361, EC 1.1.5.4). Catalysed by malate dehydrogenase (quinone): mqo (ERS450000_05828).

## Methylcitrate cycle (module M00982, complete in this genome)
(1) Oxaloacetate + Propanoyl-CoA <=> 2-Methylcitrate. 2-Methylcitrate + CoA <=> Propanoyl-CoA + Oxaloacetate + H2O (R00931, EC 2.3.3.5). Catalysed by 2-methylcitrate synthase: gltA.
(2) 2-Methylcitrate => 2-Methyl-trans-aconitate. Reaction R11263.
(3) 2-Methyl-trans-aconitate => (Z)-But-2-ene-1,2,3-tricarboxylate. Reaction R11264.
Alternative to steps 2-3: 2-Methylcitrate => (Z)-But-2-ene-1,2,3-tricarboxylate. 2-Methylcitrate <=> (Z)-But-2-ene-1,2,3-tricarboxylate + H2O (R04424, EC 4.2.1.79). Catalysed by 2-methylcitrate dehydratase: prpD (ERS450000_04898).
(4) (Z)-But-2-ene-1,2,3-tricarboxylate <=> (2S,3R)-3-Hydroxybutane-1,2,3-tricarboxylate. (2S,3R)-3-Hydroxybutane-1,2,3-tricarboxylate <=> (Z)-But-2-ene-1,2,3-tricarboxylate + H2O (R04425, EC 4.2.1.99). Catalysed by aconitate hydratase A / 2-methylisocitrate dehydratase: acnA.
(5) (2S,3R)-3-Hydroxybutane-1,2,3-tricarboxylate <=> Succinate. (2S,3R)-3-Hydroxybutane-1,2,3-tricarboxylate <=> Pyruvate + Succinate (R00409, EC 4.1.3.30). Catalysed by isocitrate/methylisocitrate lyase: aceA (ERS450000_04652); methylisocitrate lyase: prpB (ERS450000_04899).
(6) Succinate <=> Fumarate. Reaction R02164 (sdhA_2, sdhA_3, sdhB, frdB, ERS450000_03167), as in step 8 of module M00009.
(7) Fumarate <=> (S)-Malate. Reaction R01082 (fumA, fumC), as in step 9 of module M00009.
(8) (S)-Malate => Oxaloacetate. Reaction R00342 (mdh), as in step 10 of module M00009. Alternatively: Reaction R00361 (mqo), as in step 10 of module M00009.

## Glyoxylate cycle (module M00012, complete in this genome)
(1) Acetyl-CoA + Oxaloacetate <=> Citrate. Reaction R00351 (citA, gltA2, gltA), as in step 1 of module M00009.
(2) Citrate => cis-Aconitate. Reaction R01325 (acnA), as in step 2 of module M00009.
(3) cis-Aconitate => Isocitrate. Reaction R01900 (acnA), as in step 2 of module M00009.
(4) Isocitrate => Glyoxylate. Isocitrate <=> Succinate + Glyoxylate (R00479, EC 4.1.3.1). Catalysed by isocitrate/methylisocitrate lyase: aceA.
(5) Acetyl-CoA + Glyoxylate <=> (S)-Malate. (S)-Malate + CoA <=> Acetyl-CoA + H2O + Glyoxylate (R00472, EC 2.3.3.9). Catalysed by malate synthase: glcB (ERS450000_01593).
(6) (S)-Malate <=> Oxaloacetate. Reaction R00342 (mdh), as in step 10 of module M00009.

## Glycine cleavage system (module M00621, complete in this genome)
(1) Glycine + Lipoylprotein <=> [Protein]-S8-aminomethyldihydrolipoyllysine + CO2 (R03425, EC 1.4.4.2). Catalysed by glycine cleavage system P protein (glycine dehydrogenase): gcvP (ERS450000_01606).
(2) [Protein]-S8-aminomethyldihydrolipoyllysine + Tetrahydrofolate <=> Dihydrolipoylprotein + 5,10-Methylenetetrahydrofolate + Ammonia (R04125, EC 2.1.2.10). Catalysed by glycine cleavage system T protein (aminomethyltransferase): gcvT (ERS450000_02418).
(3) Dihydrolipoylprotein => Lipoylprotein. Dihydrolipoylprotein + NAD+ <=> Lipoylprotein + NADH + H+ (R03815, EC 1.8.1.4). Catalysed by dihydrolipoyl dehydrogenase: lpd.
(4) From the substrate of step 2: Glycine + Tetrahydrofolate => Ammonia + 5,10-Methylenetetrahydrofolate. Glycine + Tetrahydrofolate + NAD+ <=> 5,10-Methylenetetrahydrofolate + Ammonia + CO2 + NADH + H+ (R01221, EC 1.4.1.27). Catalysed by glycine cleavage system P protein (glycine dehydrogenase): gcvP; dihydrolipoyl dehydrogenase: lpd; glycine cleavage system T protein (aminomethyltransferase): gcvT; glycine cleavage system H protein: gcvH (ERS450000_01612).

## Serine biosynthesis, glycerate-3P => serine (module M00020, complete in this genome)
(1) 3-Phospho-D-glycerate => 3-Phosphonooxypyruvate. 3-Phospho-D-glycerate + NAD+ <=> 3-Phosphonooxypyruvate + NADH + H+ (R01513, EC 1.1.1.95). Catalysed by D-3-phosphoglycerate dehydrogenase / 2-oxoglutarate reductase: serA (ERS450000_05692).
(2) 3-Phosphonooxypyruvate => O-Phospho-L-serine. O-Phospho-L-serine + 2-Oxoglutarate <=> 3-Phosphonooxypyruvate + L-Glutamate (R04173, EC 2.6.1.52). Catalysed by phosphoserine aminotransferase: serC (ERS450000_03454).
(3) O-Phospho-L-serine => L-Serine. O-Phospho-L-serine + H2O <=> L-Serine + Orthophosphate (R00582, EC 3.1.3.3). Catalysed by phosphoserine phosphatase: serB_2 (ERS450000_05622).

## Propanoyl-CoA metabolism, propanoyl-CoA => succinyl-CoA (module M00741, complete in this genome)
(1) Propanoyl-CoA => (S)-Methylmalonyl-CoA. ATP + Propanoyl-CoA + HCO3- <=> ADP + Orthophosphate + (S)-Methylmalonyl-CoA (R01859, EC 6.4.1.3). Catalysed by acetyl-CoA/propionyl-CoA/long-chain acyl-CoA carboxylase, biotin carboxylase, biotin carboxyl carrier protein: accA1_1 (ERS450000_03127); acetyl-CoA/propionyl-CoA carboxylase carboxyl transferase subunit: accD5_2 (ERS450000_02542); propionyl-CoA/long-chain acyl-CoA carboxylase carboxyl transferase subunit: accD5_3 (ERS450000_03122).
(2) (S)-Methylmalonyl-CoA => (R)-Methylmalonyl-CoA. (R)-Methylmalonyl-CoA <=> (S)-Methylmalonyl-CoA (R02765, EC 5.1.99.1). Catalysed by methylmalonyl-CoA/ethylmalonyl-CoA epimerase: ERS450000_03037.
(3) (R)-Methylmalonyl-CoA <=> Succinyl-CoA (R00833, EC 5.4.99.2). Catalysed by methylmalonyl-CoA mutase: mutA (ERS450000_00581), mutB (ERS450000_00582).

## Phosphate acetyltransferase-acetate kinase pathway, acetyl-CoA => acetate (module M00579, complete in this genome)
(1) Acetyl-CoA <=> Acetyl phosphate. Acetyl-CoA + Orthophosphate <=> CoA + Acetyl phosphate (R00230, EC 2.3.1.8). Catalysed by phosphate acetyltransferase: pta (ERS450000_04525).
(2) Acetyl phosphate <=> Acetate. ATP + Acetate <=> ADP + Acetyl phosphate (R00315, EC 2.7.2.1). Catalysed by acetate kinase: ackA (ERS450000_04526).

## Reductive pentose phosphate cycle (Calvin cycle) (module M00165, partly present)
(1) CO2 + D-Ribulose 1,5-bisphosphate => 3-Phospho-D-glycerate. Reaction R00024.
(2) 3-Phospho-D-glycerate <=> 3-Phospho-D-glyceroyl phosphate. Reaction R01512 (pgk), as in step 7 of module M00001.
(3) 3-Phospho-D-glyceroyl phosphate <=> D-Glyceraldehyde 3-phosphate. Reaction R01061 (gapA), as in step 6 of module M00001.
(4) D-Glyceraldehyde 3-phosphate <=> Glycerone phosphate. Reaction R01015 (tpiA), as in step 5 of module M00001.
(5) D-Glyceraldehyde 3-phosphate + Glycerone phosphate <=> D-Fructose 1,6-bisphosphate. Reaction R01068 (fba), as in step 4 of module M00001.
(6) D-Fructose 1,6-bisphosphate => D-Fructose 6-phosphate. D-Fructose 1,6-bisphosphate + H2O <=> D-Fructose 6-phosphate + Orthophosphate (R00762, EC 3.1.3.11). Catalysed by fructose-1,6-bisphosphatase II: glpX (ERS450000_05115).
(7) D-Fructose 6-phosphate + D-Glyceraldehyde 3-phosphate <=> D-Erythrose 4-phosphate + D-Xylulose 5-phosphate. Reaction R01067 (tkt), as in step 8 of module M00004.
(8) D-Erythrose 4-phosphate + Glycerone phosphate => Sedoheptulose 1,7-bisphosphate. Sedoheptulose 1,7-bisphosphate <=> Glycerone phosphate + D-Erythrose 4-phosphate (R01829, EC 4.1.2.13). Catalysed by fructose-bisphosphate aldolase, class II: fba.
(9) From the product of step 7: D-Erythrose 4-phosphate + D-Fructose 6-phosphate <=> Sedoheptulose 7-phosphate + D-Glyceraldehyde 3-phosphate. Reaction R08575 (tal), as in step 7 of module M00004.
(10) From the product of step 8: Sedoheptulose 1,7-bisphosphate => Sedoheptulose 7-phosphate. Reaction R01845.
(11) Sedoheptulose 7-phosphate + D-Glyceraldehyde 3-phosphate <=> D-Ribose 5-phosphate + D-Xylulose 5-phosphate. Reaction R01641 (tkt), as in step 6 of module M00004.
(12) D-Ribose 5-phosphate <=> D-Ribulose 5-phosphate. Reaction R01056 (rpiB), as in step 5 of module M00004.
(13) From the product of step 11: D-Xylulose 5-phosphate <=> D-Ribulose 5-phosphate. Reaction R01529 (rpe), as in step 4 of module M00004.
(14) D-Ribulose 5-phosphate => D-Ribulose 1,5-bisphosphate. Reaction R01523.

## Reductive citrate cycle (Arnon-Buchanan cycle) (module M00173, partly present)
(1) Acetyl-CoA <=> Pyruvate. 2 Reduced ferredoxin + Acetyl-CoA + CO2 + 2 H+ <=> 2 Oxidized ferredoxin + Pyruvate + CoA (R01196, EC 1.2.7.11). Catalysed by 2-oxoglutarate/2-oxoacid ferredoxin oxidoreductase subunit alpha: ERS450000_00393; 2-oxoglutarate/2-oxoacid ferredoxin oxidoreductase subunit beta: ERS450000_00392.
(2) Pyruvate => Phosphoenolpyruvate. Reaction R00199 or R00206.
(3) Phosphoenolpyruvate => Oxaloacetate. Orthophosphate + Oxaloacetate <=> H2O + Phosphoenolpyruvate + CO2 (R00345, EC 4.1.1.31). Catalysed by phosphoenolpyruvate carboxylase: ppc (ERS450000_02179).
Alternative to steps 2-3: Pyruvate => Oxaloacetate. ATP + Pyruvate + HCO3- <=> ADP + Orthophosphate + Oxaloacetate (R00344, EC 6.4.1.1). Catalysed by pyruvate carboxylase: cfiB (ERS450000_05724).
(4) Oxaloacetate <=> (S)-Malate. Reaction R00342 (mdh), as in step 10 of module M00009.
(5) (S)-Malate <=> Fumarate. Reaction R01082 (fumA, fumC), as in step 9 of module M00009.
(6) Fumarate <=> Succinate. Reaction R02164 (sdhA_2, sdhA_3, sdhB, frdB, ERS450000_03167), as in step 8 of module M00009.
(7) Succinate <=> Succinyl-CoA. Reaction R00405 (sucD, sucC), as in step 7 of module M00009.
(8) Succinyl-CoA <=> 2-Oxoglutarate. Reaction R01197 (ERS450000_00393, ERS450000_00392), as in the alternative to steps 4-5 of module M00009.
(9) 2-Oxoglutarate <=> Isocitrate. Reaction R00267 (ERS450000_03193), as in step 3 of module M00009.
(10) Isocitrate => cis-Aconitate. Reaction R01900 (acnA), as in step 2 of module M00009.
(11) cis-Aconitate => Citrate. Reaction R01325 (acnA), as in step 2 of module M00009.
(12) Citrate => (3S)-Citryl-CoA. Reaction R01322.
(13) (3S)-Citryl-CoA => Oxaloacetate + Acetyl-CoA. Reaction R00354.

## Further reactions
Acetyl-CoA => Malonyl-CoA. ATP + Acetyl-CoA + HCO3- <=> ADP + Orthophosphate + Malonyl-CoA (R00742, EC 6.4.1.2). Catalysed by acetyl-CoA carboxylase, biotin carboxylase subunit: accC_1 (ERS450000_00321); acetyl-CoA carboxylase biotin carboxyl carrier protein: accB (ERS450000_00320); acetyl-CoA/propionyl-CoA/long-chain acyl-CoA carboxylase, biotin carboxylase, biotin carboxyl carrier protein: accA1_1; acetyl-CoA/propionyl-CoA carboxylase carboxyl transferase subunit: accD5_2.
3-Hydroxypropionyl-CoA => Propenoyl-CoA. 3-Hydroxypropionyl-CoA <=> Propenoyl-CoA + H2O (R03045, EC 4.2.1.17). Catalysed by 3-hydroxyacyl-CoA dehydrogenase / enoyl-CoA hydratase / 3-hydroxybutyryl-CoA epimerase: fadB_2 (ERS450000_03958).
Crotonoyl-CoA <=> (S)-3-Hydroxybutanoyl-CoA. (S)-3-Hydroxybutanoyl-CoA <=> Crotonoyl-CoA + H2O (R03026, EC 4.2.1.150, 4.2.1.17). Catalysed by short-chain-enoyl-CoA hydratase: fcbB2 (ERS450000_00648); 3-hydroxyacyl-CoA dehydrogenase / enoyl-CoA hydratase / 3-hydroxybutyryl-CoA epimerase: fadB_2.
(S)-3-Hydroxybutanoyl-CoA <=> Acetoacetyl-CoA. (S)-3-Hydroxybutanoyl-CoA + NAD+ <=> Acetoacetyl-CoA + NADH + H+ (R01975, EC 1.1.1.35). Catalysed by 3-hydroxyacyl-CoA dehydrogenase / enoyl-CoA hydratase / 3-hydroxybutyryl-CoA epimerase: fadB_2.
Acetoacetyl-CoA <=> Acetyl-CoA. 2 Acetyl-CoA <=> CoA + Acetoacetyl-CoA (R00238, EC 2.3.1.16, 2.3.1.9). Catalysed by acetyl-CoA C-acetyltransferase: paaJ_1 (ERS450000_00635), ERS450000_00735, ERS450000_03036, ERS450000_03710, fadA_2 (ERS450000_03714), paaJ_3 (ERS450000_03749), fadA_3 (ERS450000_03959), fadI_1 (ERS450000_04402), ERS450000_04420, pcaF_3 (ERS450000_05080).
(R)-3-Hydroxybutanoyl-CoA <=> Crotonoyl-CoA. (R)-3-Hydroxybutanoyl-CoA <=> Crotonoyl-CoA + H2O (R03027, EC 4.2.1.55). Catalysed by 3-hydroxybutyryl-CoA dehydratase: ERS450000_01694.
(2S)-Ethylmalonyl-CoA <=> (2R)-Ethylmalonyl-CoA (R09979, EC 5.1.99.1). Catalysed by methylmalonyl-CoA/ethylmalonyl-CoA epimerase: ERS450000_03037.
Hydrogen peroxide => Oxygen. 2 Hydrogen peroxide <=> Oxygen + 2 H2O (R00009, EC 1.11.1.6). Catalysed by catalase: katE (ERS450000_01391), katA (ERS450000_04321).
Glycine => L-Serine. 5,10-Methylenetetrahydrofolate + Glycine + H2O <=> Tetrahydrofolate + L-Serine (R00945, EC 2.1.2.1). Catalysed by glycine hydroxymethyltransferase: glyA1 (ERS450000_05103).
(S)-Malate <=> Pyruvate. (S)-Malate + NAD+ <=> Pyruvate + CO2 + NADH + H+ (R00214, EC 1.1.1.38). Catalysed by malate dehydrogenase (oxaloacetate-decarboxylating): maeB (ERS450000_05221).
Acetate => Acetyl-CoA. ATP + Acetate + CoA <=> AMP + Diphosphate + Acetyl-CoA (R00235, EC 6.2.1.1). Catalysed by acetyl-CoA synthetase: hcl_1 (ERS450000_01695), acsA_2 (ERS450000_02321), acsA_3 (ERS450000_03893), acs_2 (ERS450000_05763).
10-Formyltetrahydrofolate => 5,10-Methenyltetrahydrofolate. 5,10-Methenyltetrahydrofolate + H2O <=> 10-Formyltetrahydrofolate + H+ (R01655, EC 3.5.4.9). Catalysed by methylenetetrahydrofolate dehydrogenase (NADP+) / methenyltetrahydrofolate cyclohydrolase: folD (ERS450000_00617); methenyltetrahydrofolate cyclohydrolase: fchA (ERS450000_00622).
5,10-Methenyltetrahydrofolate => 5,10-Methylenetetrahydrofolate. 5,10-Methylenetetrahydrofolate + NADP+ <=> 5,10-Methenyltetrahydrofolate + NADPH (R01220, EC 1.5.1.5). Catalysed by methylenetetrahydrofolate dehydrogenase (NADP+) / methenyltetrahydrofolate cyclohydrolase: folD.
5,10-Methylenetetrahydrofolate => 5-Methyltetrahydrofolate. 5-Methyltetrahydrofolate + NAD+ <=> 5,10-Methylenetetrahydrofolate + NADH + H+ (R07168, EC 1.5.1.54). Catalysed by methylenetetrahydrofolate reductase (NADH): metF (ERS450000_02374).
Propanoyl-CoA => Propenoyl-CoA. Propanoyl-CoA + Oxygen <=> Propenoyl-CoA + Hydrogen peroxide (R12356, EC 1.3.3.6). Catalysed by acyl-CoA oxidase: ERS450000_01619.
3-Oxopropanoate => Acetyl-CoA. 3-Oxopropanoate + CoA + NAD+ <=> Acetyl-CoA + CO2 + NADH + H+ (R00705, EC 1.2.1.18, 1.2.1.27). Catalysed by malonate-semialdehyde dehydrogenase (acetylating) / methylmalonate-semialdehyde dehydrogenase: mmsA (ERS450000_03078).
3-Oxopropanoate => Acetyl-CoA. 3-Oxopropanoate + CoA + NADP+ <=> Acetyl-CoA + CO2 + NADPH + H+ (R00706, EC 1.2.1.18). Catalysed by malonate-semialdehyde dehydrogenase (acetylating) / methylmalonate-semialdehyde dehydrogenase: mmsA.
O-Acetyl-L-serine + Hydrogen sulfide => L-Cysteine. O-Acetyl-L-serine + Hydrogen sulfide <=> L-Cysteine + Acetate (R00897, EC 2.5.1.47). Catalysed by cysteine synthase: cysK_2 (ERS450000_04736).
D-Ribose 5-phosphate <=> 5-Phospho-alpha-D-ribose 1-diphosphate. ATP + D-Ribose 5-phosphate <=> AMP + 5-Phospho-alpha-D-ribose 1-diphosphate (R01049, EC 2.7.6.1). Catalysed by ribose-phosphate pyrophosphokinase: prs (ERS450000_05030).
Pyruvate => Acetyl-CoA. Pyruvate + CoA + NAD+ <=> Acetyl-CoA + CO2 + NADH + H+ (R00209, EC 1.2.1.104). Catalysed by pyruvate dehydrogenase E1 component: aceE (ERS450000_02547); dihydrolipoyl dehydrogenase: lpd; pyruvate dehydrogenase E2 component (dihydrolipoyllysine-residue acetyltransferase): dlaT (ERS450000_02424).
Butanoyl-CoA => Crotonoyl-CoA. Butanoyl-CoA + FAD <=> FADH2 + Crotonoyl-CoA (R01175, EC 1.3.3.6). Catalysed by acyl-CoA oxidase: ERS450000_01619.
(S)-3-Hydroxybutanoyl-CoA <=> Acetoacetyl-CoA. (S)-3-Hydroxybutanoyl-CoA + NADP+ <=> Acetoacetyl-CoA + NADPH + H+ (R01976, EC 1.1.1.157). Catalysed by 3-hydroxybutyryl-CoA dehydrogenase: paaH_1 (ERS450000_00058), fadB2_1 (ERS450000_01945), paaH_2 (ERS450000_02064), fadB2_2 (ERS450000_04653).
2-Oxoglutarate => Succinyl-CoA. 2-Oxoglutarate + CoA + NAD+ <=> Succinyl-CoA + CO2 + NADH + H+ (R08549, EC 1.2.1.105). Catalysed by dihydrolipoyl dehydrogenase: lpd; multifunctional 2-oxoglutarate metabolism enzyme: kgd.
alpha-D-Glucose 6-phosphate <=> beta-D-Fructose 6-phosphate (R02740, EC 5.3.1.9). Catalysed by glucose-6-phosphate isomerase: pgi.
L-Serine => Ammonia + Pyruvate. L-Serine <=> Pyruvate + Ammonia (R00220, EC 4.3.1.19). Catalysed by threonine dehydratase: ilvA (ERS450000_02306), psdht_1 (ERS450000_02816), psdht_2 (ERS450000_05468).
D-Gluconic acid => 6-Phospho-D-gluconate. ATP + D-Gluconic acid <=> ADP + 6-Phospho-D-gluconate (R01737, EC 2.7.1.12). Catalysed by gluconokinase: gntK (ERS450000_01733).
Formaldehyde => Formate. 2 Formaldehyde + H2O <=> Formate + Methanol (R00614, EC 1.2.98.1). Catalysed by formaldehyde dismutase / methanol dehydrogenase: thcE (ERS450000_01873).
Formaldehyde => Formate. S-(Hydroxymethyl)glutathione + NAD+ <=> S-Formylglutathione + NADH + H+ (R06983, EC 1.1.1.284). Catalysed by S-(hydroxymethyl)glutathione dehydrogenase / alcohol dehydrogenase: ERS450000_00649, frmA (ERS450000_02557).
Links beta-D-Glucose and D-Glucono-1,5-lactone. beta-D-Glucose + NAD+ <=> D-Glucono-1,5-lactone + NADH + H+ (R01520, EC 1.1.1.47). Catalysed by glucose 1-dehydrogenase: ERS450000_00733.
Links beta-D-Glucose and D-Glucono-1,5-lactone. beta-D-Glucose + NADP+ <=> D-Glucono-1,5-lactone + NADPH + H+ (R01521, EC 1.1.1.47). Catalysed by glucose 1-dehydrogenase: ERS450000_00733.

## Other genes on the map
tdh_2 (ERS450000_00535): L-threonine 3-dehydrogenase [K22969; EC 1.1.1.47]

## Modules complete in this genome
Serine biosynthesis, glycerate-3P => serine (M00020)
Citrate cycle, first carbon oxidation, oxaloacetate => 2-oxoglutarate (M00010)
Citrate cycle, second carbon oxidation, 2-oxoglutarate => oxaloacetate (M00011)
Glyoxylate cycle (M00012)
Glycolysis, core module involving three-carbon compounds (M00002)
Pentose phosphate pathway (Pentose phosphate cycle) (M00004)
PRPP biosynthesis, ribose-5P => PRPP (M00005)
Pentose phosphate pathway, oxidative phase, glucose-6P => ribulose-5P (M00006)
Glycolysis (Embden-Meyerhof pathway), glucose => pyruvate (M00001)
Pentose phosphate pathway, non-oxidative phase, fructose-6P => ribose-5P (M00007)
Citrate cycle (TCA cycle, Krebs cycle) (M00009)
Propanoyl-CoA metabolism, propanoyl-CoA => succinyl-CoA (M00741)
Glycine cleavage system (M00621)
Phosphate acetyltransferase-acetate kinase pathway, acetyl-CoA => acetate (M00579)
CAM (Crassulacean acid metabolism), dark (M00168)
Pyruvate oxidation, pyruvate => acetyl-CoA (M00307)
Methylcitrate cycle (M00982)
